# Cardiolipin Biosynthesis CL(i-14:0/i-14:0/a-15:0/i-17:0)[rac] (SMP0505126)

Organism: Mus musculus
Category: Metabolite Pathway / Metabolic

## Summary
Cardiolipin (CL) is an important component of the inner mitochondrial membrane where it constitutes about 20% of the total lipid composition. It is essential for the optimal function of numerous enzymes that are involved in mitochondrial energy metabolism (Wikipedia). Cardiolipin biosynthesis occurs mainly in the mitochondria, but there also exists an alternative synthesis route for CDP-diacylglycerol that takes place in the endoplasmic reticulum. This second route may supplement this pathway. All membrane-localized enzymes are coloured dark green in the image. First, dihydroxyacetone phosphate (or glycerone phosphate) from glycolysis is used by the cytosolic enzyme glycerol-3-phosphate dehydrogenase [NAD(+)] to synthesize sn-glycerol 3-phosphate. Second, the mitochondrial outer membrane enzyme glycerol-3-phosphate acyltransferase esterifies an acyl-group to the sn-1 position of sn-glycerol 3-phosphate to form 1-acyl-sn-glycerol 3-phosphate (lysophosphatidic acid or LPA). Third, the enzyme 1-acyl-sn-glycerol-3-phosphate acyltransferase converts LPA into phosphatidic acid (PA or 1,2-diacyl-sn-glycerol 3-phosphate) by esterifying an acyl-group to the sn-2 position of the glycerol backbone. PA is then transferred to the inner mitochondrial membrane to continue cardiolipin synthesis. Fourth, magnesium-dependent phosphatidate cytidylyltransferase catalyzes the conversion of PA into CDP-diacylglycerol. Fifth, CDP-diacylglycerol--glycerol-3-phosphate 3-phosphatidyltransferase synthesizes phosphatidylglycerophosphate (PGP). Sixth, phosphatidylglycerophosphatase and protein-tyrosine phosphatase dephosphorylates PGP to form phosphatidylglycerol (PG). Last, cardiolipin synthase catalyzes the synthesis of cardiolipin by transferring a phosphatidyl group from a second CDP-diacylglycerol to PG. It requires a divalent metal cation cofactor.

## References
PMID 3027100, PMID 3755721, PMID 3015943, PMID 1721057, PMID 16682971, PMID 16141072